Glutathione metabolism in Staphylococcus aureus M0103
Subsystem of AGORA2 Staphylococcus aureus M0103, a genome-scale metabolic model of Staphylococcus aureus M0103, version 2.01. It holds 6 reactions and 4 genes.

1. (5-Glutamyl)-peptide:amino-acid 5-glutamyltransferase (5GLUP5T1), EC 2.3.2.2
   L-3-Cyanoalanine + L-glutamate + H+ ⇌ gamma-Glutamyl-beta-cyanoalanine + H2O  (cytosol)
   Genes: SWQ_RS07785

2. (5-Glutamyl)-peptide:amino-acid 5-glutamyltransferase (5GLUP5T2), EC 2.3.2.2
   L-3-Cyanoalanine + L-glutamate + 2 H+ → gamma-Glutamyl-3-aminopropiononitrile + CO2 + H2O  (cytosol)
   Genes: SWQ_RS07785

3. Alanyl Aminopeptidase (Cys-Gly) (AMPTASECG), EC 3.4.11.1, 3.4.11.2, 3.4.11.23, 3.4.13.-, 3.4.13.18
   L-cysteinylglycine + H2O → L-cysteine + Glycine  (cytosol)
   Genes: SWQ_RS16480 or SWQ_RS11400 or SWQ_RS14590

4. Gamma-Glutamylcysteine Synthetase (GLUCYS), EC 6.3.2.2
   ATP + L-cysteine + L-glutamate → ADP + gamma-L-Glutamyl-L-cysteine + H+ + phosphate  (cytosol)

5. Glutathione Synthetase (GTHS), EC 6.3.2.3
   ATP + gamma-L-Glutamyl-L-cysteine + Glycine → ADP + Reduced glutathione + H+ + phosphate  (cytosol)

6. Gamma-glutamyltransferase (GGTA), EC 2.3.2.2
   L-cysteinylglycine + L-glutamate → Reduced glutathione + H2O  (cytosol)
   Genes: SWQ_RS07785

Genes: SWQ_RS07785, SWQ_RS16480, SWQ_RS11400, SWQ_RS14590